One subsystem of blankName (saracardoso/Metabolic_Models), a genome-scale metabolic model of Homo sapiens: 14 reactions and 4 genes.

reaction | equation | compartment | EC | gene rule | PMID
MAR07662 | biocytin + H2O → biotin + lysine | nucleus | 3.5.1.12 | BTD | - Closed in the default model.
MAR07663 | biocytin + H2O → biotin + lysine | extracellular | 3.5.1.12 | BTD | -
MAR07661 | biocytin + H2O → biotin + lysine | cytosol | 3.5.1.12 | BTD | - Closed in the default model.
MAR07668 | ATP + biotin + H+ → biotinyl-5-AMP + PPi | cytosol | 6.3.4.9, 6.3.4.10, 6.3.4.11, 6.3.4.15 | HLCS | - Closed in the default model.
MAR07670 | apoC-lys + biotinyl-5-AMP → AMP + apoC-lys_btn + H+ | cytosol | 6.3.4.9, 6.3.4.10, 6.3.4.11, 6.3.4.15 | HLCS | - Closed in the default model.
MAR07671 | apoC-lys_btn + H2O → MAM00185c + biocytin | cytosol | 3.4.-.- | - | - Closed in the default model.
MAR07669 | MAM00185c + lysine → apoC-lys + H+ + H2O | cytosol | - | - | - Closed in the default model.
MAR07672 | apoC-lys_btn + ATP + HCO3- → ADP + carboxybiotin-carboxyl-carrier + H+ + Pi | cytosol | 6.3.4.14 | ACACB or ACACA | - Closed in the default model.
MAR07673 | acetyl-CoA + carboxybiotin-carboxyl-carrier → apoC-lys_btn + malonyl-CoA | cytosol | 6.4.1.2 | ACACB or ACACA | - Closed in the default model.
Apocarboxylase Formation, Mitochondrial | lysine + MAM00185m → H+ + H2O + apoC-lys | mitochondria | - | - | - Closed in the default model.
Holocarboxylase Synthestase (Biotin Protein Ligase), Mitochondrial | apoC-lys + biotinyl-5-AMP → AMP + H+ + apoC-lys_btn | mitochondria | 3.5.1.12 | HLCS | - Closed in the default model.
Proteolysis of ApoC-Lys-Biotin, Mitochondrial | H2O + apoC-lys_btn → MAM00185m + biocytin | mitochondria | - | - | - Closed in the default model.
Biotinidase (Biotin), Mitochondrial | H2O + biocytin → lysine + biotin | mitochondria | 3.5.1.12 | BTD | 12459313, 15059618 Closed in the default model.
Biotin-[Acetyl Coenzyme A-Carboxylase] Ligase, Mitochondrial | ATP + H+ + biotin → PPi + biotinyl-5-AMP | mitochondria | 6.3.4.15 | HLCS | 12459313, 7842009 Closed in the default model.

Genes: BTD, HLCS, ACACB, ACACA

Subsystem: Biotin metabolism